iMM904_NADcorrected_1127_FTHFLm_YPD (tlawrence3/Tasmanian-Devil): Folate Metabolism
Organism: Saccharomyces cerevisiae S288C
22 reactions and 17 genes.

1. 4 amino 4 deoxychorismate synthase (ADCS), EC 2.6.1.85
   chorismate + L_Glutamine => 4 amino 4 deoxychorismate + L_Glutamate  (cytoplasm)
   Genes: ABZ1 [YNR033W]

2. 4 aminobenzoate synthase (ADCL), EC 4.1.3.38
   4 amino 4 deoxychorismate => 4_Aminobenzoate + H + Pyruvate  (cytoplasm)
   Genes: ABZ2 [YMR289W]

3. dihydrofolate synthase (DHFS), EC 6.3.2.12, 6.3.2.17
   ATP + Dihydropteroate + L_Glutamate => ADP + 7 8 Dihydrofolate + H + Phosphate  (cytoplasm)

4. dihydrofolate reductase irreversible (DHFRi)
   7 8 Dihydrofolate + H + Nicotinamide adenine dinucleotide phosphate reduced => NADP+ + 5 6 7 8 Tetrahydrofolate  (cytoplasm)
   Genes: DFR1 [YOR236W]

5. formate tetrahydrofolate ligase (FTHFLi), EC 6.3.4.3
   ATP + Formate + 5 6 7 8 Tetrahydrofolate => 10_Formyltetrahydrofolate + ADP + Phosphate  (cytoplasm)
   Genes: ADE3 [YGR204W]

6. methenyltetrahydrofolate cyclohydrolase (MTHFC), EC 1.5.1.15, 3.5.4.9
   H2O + 5 10 Methenyltetrahydrofolate <=> 10_Formyltetrahydrofolate + H  (cytoplasm)
   Genes: ADE3 [YGR204W]

7. dihydroneopterin aldolase (DHNPAm)
   Dihydroneopterin => 2 Amino 4 hydroxy 6 hydroxymethyl 7 8 dihydropteridine + Glycolaldehyde + H  (mitochondrion)
   Genes: FOL1 [YNL256W]

8. dihydropteroate synthase mitochondrial (DHPSm)
   2 Amino 4 hydroxy 6 hydroxymethyl 7 8 dihydropteridine + 4_Aminobenzoate => Dihydropteroate + H2O  (mitochondrion)
   Genes: FOL1 [YNL256W]

9. 2 amino 4 hydroxy 6 hydroxymethyldihydropteridine diphosphokinase mitochondrial (HPPKm)
   2 Amino 4 hydroxy 6 hydroxymethyl 7 8 dihydropteridine + ATP => 2 Amino 4 hydroxy 6 hydroxymethyl 7 8 dihydropteridine diphosphate + AMP + H  (mitochondrion)
   Genes: FOL1 [YNL256W]

10. dihydropteroate synthase mitochondrial (FOLD3m), EC 2.5.1.15
   2 Amino 4 hydroxy 6 hydroxymethyl 7 8 dihydropteridine diphosphate + 4_Aminobenzoate => Dihydropteroate + Diphosphate  (mitochondrion)
   Genes: FOL1 [YNL256W]

11. formate tetrahydrofolate ligase mitochondrial irreversible (FTHFLmi), EC 6.3.4.3
   ATP + Formate + 5 6 7 8 Tetrahydrofolate <=> 10_Formyltetrahydrofolate + ADP + Phosphate  (mitochondrion)
   Genes: MIS1 [YBR084W]

12. methenyltetrahydrifikate cyclohydrolase mitochondrial (MTHFCm), EC 1.5.1.15, 3.5.4.9
   H2O + 5 10 Methenyltetrahydrofolate <=> 10_Formyltetrahydrofolate + H  (mitochondrion)
   Genes: MIS1 [YBR084W]

13. GTP cyclohydrolase I (GTPCI), EC 3.5.4.16
   GTP + H2O => 2 Amino 4 hydroxy 6 erythro 1 2 3 trihydroxypropyl dihydropteridine triphosphate + Formate + H  (cytoplasm)
   Genes: FOL2 [YGR267C]

14. alkaline phosphatase Dihydroneopterin (AKP1), EC 3.1.3.1
   2 Amino 4 hydroxy 6 erythro 1 2 3 trihydroxypropyl dihydropteridine triphosphate + 3 H2O => Dihydroneopterin + 2 H + 3 Phosphate  (cytoplasm)
   Genes: PHO8 [YDR481C]

15. Dihydroneopterin triphosphate pyrophosphatase (DNTPPA), EC 3.6.1.67
   2 Amino 4 hydroxy 6 erythro 1 2 3 trihydroxypropyl dihydropteridine triphosphate + H2O => Dihydroneopterin_monophosphate + H + Diphosphate  (cytoplasm)

16. Dihydroneopterin monophosphate dephosphorylase (DNMPPA), EC 3.6.1, 3.6.1.-
   Dihydroneopterin_monophosphate + H2O => Dihydroneopterin + Phosphate  (cytoplasm)
   Genes: GET3 [YDL100C]

17. methylenetetrahydrofolate dehydrogenase NADP (MTHFD), EC 1.5.1.5
   5 10 Methylenetetrahydrofolate + NADP+ <=> 5 10 Methenyltetrahydrofolate + Nicotinamide adenine dinucleotide phosphate reduced  (cytoplasm)
   Genes: ADE3 [YGR204W]

18. methylenetetrahydrofolate dehydrogenase NAD (MTHFD2i), EC 1.5.1.15
   5 10 Methylenetetrahydrofolate + NAD+ => 5 10 Methenyltetrahydrofolate + Nicotinamide adenine dinucleotide reduced  (cytoplasm)
   Genes: MTD1 [YKR080W]

19. methylenetetrahydrofolate dehydrogenase NADP mitochondrial (MTHFDm), EC 1.5.1.5
   5 10 Methylenetetrahydrofolate + NADP+ <=> 5 10 Methenyltetrahydrofolate + Nicotinamide adenine dinucleotide phosphate reduced  (mitochondrion)
   Genes: MIS1 [YBR084W]

20. tetrahydrofolate aminomethyltransferase mitochondrial (THFATm), EC 2.1.2.10
   H2O + 5 10 Methenyltetrahydrofolate => 5_Formyltetrahydrofolate + H  (mitochondrion)
   Genes: GCV1 [YDR019C] and GCV2 [YMR189W] and GCV3 [YAL044C] and (PDB1 [YBR221C] and PDA1 [YER178W])

21. 5 formethyltetrahydrofolate cyclo ligase mitochondrial (FTHFCLm), EC 6.3.3.2
   5_Formyltetrahydrofolate + ATP => ADP + 5 10 Methenyltetrahydrofolate + Phosphate  (mitochondrion)

22. 5 10 methylenetetrahydrofolatereductase NADPH (MTHFR3), EC 1.5.1.20
   2 H + 5 10 Methylenetetrahydrofolate + Nicotinamide adenine dinucleotide phosphate reduced => 5_Methyltetrahydrofolate + NADP+  (cytoplasm)
   Genes: MET12 [YPL023C] or MET13 [YGL125W]

Genes: ABZ2, ABZ1, PHO8, DFR1, FOL1, GET3, ADE3, MIS1, FOL2, MTD1, MET12, MET13, GCV1, GCV2, GCV3, PDB1, PDA1